One subsystem of SRR9220541.asm1 (Gibbons-Lab/2021_microbiome_course_data), a genome-scale metabolic model of an organism or community that the file does not name: 38 reactions and 47 genes.
The model file names no subsystems; reactions are grouped by the subsystem or pathway that their identifiers have in BiGG, VMH, KEGG or MetaCyc, so a group may be only a fragment of its pathway.

1. D-alanine-D-alanine dipeptidase, EC 3.4.13.22
   D-Alanyl-D-alanine + H2O → 2 D-Alanine  (cytosol)
   Genes: k141_181_20 or k141_256_33
   Rhea 20661, 20662; KEGG R07651; MetaNetX MNXR95675

2. Murein D,D-endopeptidase (murein3px4p) (periplasm)
   H2O + Two disacharide linked murein units, tripeptide crosslinked tetrapeptide (A2pm->D-ala) (middle of chain) → Two linked disacharide tetrapeptide and tripeptide murein units (uncrosslinked, middle of chain)  (periplasm)
   Genes: k141_128_41 or k141_138_143 or k141_176_165 or k141_256_27 or k141_279_40 or k141_87_19 or k141_93_14
   MetaNetX MNXR101435

3. Murein lytic transglycosylase (murein4p3p) (periplasm)
   Two linked disacharide tetrapeptide and tripeptide murein units (uncrosslinked, middle of chain) → N-Acetyl-D-glucosamine(anhydrous)N-Acetylmuramyl-tripeptide + N-Acetyl-D-glucosamine(anhydrous)N-Acetylmuramyl-tetrapeptide  (periplasm)
   Genes: k141_214_19 or k141_21_39 or k141_252_87 or k141_266_48 or k141_280_63 or k141_304_39 or k141_44_27 or k141_80_41
   MetaNetX MNXR143246

4. N-Acetyl-D-glucosamine(anhydrous)N-Acetylmuramyl-tripeptide amidase (periplasm)
   N-Acetyl-D-glucosamine(anhydrous)N-Acetylmuramyl-tripeptide + H2O → L-alanine-D-glutamate-meso-2,6-diaminoheptanedioate + N-Acetyl-D-glucosamine(anhydrous)N-Acetylmuramic acid  (periplasm)
   Genes: k141_261_9 or k141_280_57 or k141_318_32 or k141_71_35
   MetaNetX MNXR95543

5. Tripeptide (LalaDgluMdap) transport via ABC system (periplasm)
   L-alanine-D-glutamate-meso-2,6-diaminoheptanedioate [periplasm] + ATP [cytosol] + H2O [cytosol] → L-alanine-D-glutamate-meso-2,6-diaminoheptanedioate [cytosol] + ADP [cytosol] + H+ [cytosol] + Phosphate [cytosol]
   Genes: k141_93_10 or k141_93_11 or k141_93_12 or k141_93_9 or (k141_93_10 and k141_93_11 and k141_93_12 and k141_93_9) or (k141_268_73 and k141_67_10 and k141_67_7 and k141_67_8 and k141_67_9) or (k141_67_10 and k141_67_6 and k141_67_7 and k141_67_8 and k141_67_9)
   MetaNetX MNXR94970

6. L-alanyl-gamma-D-glutamyl-meso-diaminopimelate hydrolase
   L-alanine-D-glutamate-meso-2,6-diaminoheptanedioate + H2O → Meso-2,6-Diaminoheptanedioate + L-alanine-D-glutamate  (cytosol)
   Genes: k141_268_72
   MetaNetX MNXR101002

7. L-alanyl-gamma-glutamate epimerase, EC 5.1.1.20
   L-alanine-D-glutamate ⇌ L-alanine-L-glutamate  (cytosol)
   Genes: k141_268_71
   Rhea 28394, 28395; KEGG R10938; MetaNetX MNXR95690

8. L-alanyl-gamma-L-glutamate peptidase, EC 3.4.13.18
   L-alanine-L-glutamate + H2O → L-Alanine + L-Glutamate  (cytosol)
   Genes: k141_18_24 or k141_252_24 or k141_94_9
   Rhea 29335, 29336; MetaNetX MNXR101011

9. UDP-N-acetylmuramate:L-alanyl-gamma-D-glutamyl-meso-diaminopimelate ligase
   L-alanine-D-glutamate-meso-2,6-diaminoheptanedioate + ATP + UDP-N-acetylmuramate → ADP + H+ + Phosphate + UDP-N-acetylmuramoyl-L-alanyl-D-gamma-glutamyl-meso-2,6-diaminopimelate  (cytosol)
   Genes: k141_243_19
   MetaNetX MNXR143440

10. GlcNAc-anhMurNAc transport in via proton symport (periplasm)
   N-Acetyl-D-glucosamine(anhydrous)N-Acetylmuramic acid [periplasm] + H+ [periplasm] → N-Acetyl-D-glucosamine(anhydrous)N-Acetylmuramic acid [cytosol] + H+ [cytosol]
   Genes: k141_132_11
   MetaNetX MNXR95555

11. N-Acetyl-D-glucosamine(anhydrous)N-Acetylmuramyl beta -1,4-N-acetylglucosaminidase
   N-Acetyl-D-glucosamine(anhydrous)N-Acetylmuramic acid + H2O → N-Acetyl-D-glucosamine + 1,6-anhydrous-N-Acetylmuramate  (cytosol)
   Genes: k141_263_13 or k141_266_38
   MetaNetX MNXR95550

12. N-acetylglucosamine kinase, EC 2.7.1.59
   N-Acetyl-D-glucosamine + ATP → N-Acetyl-D-glucosamine 6-phosphate + ADP + H+  (cytosol)
   Genes: k141_266_26
   Rhea 17417, 17418; KEGG R01201; MetaNetX MNXR95249

13. 1,6-anhydrous-N-Acetylmuramate kinase
   1,6-anhydrous-N-Acetylmuramate + ATP + H2O → N-acetylmuramate 6-phosphate + ADP + H+  (cytosol)
   Genes: k141_279_55 or k141_279_56
   MetaNetX MNXR95840

14. GlcNAc-anhMurNAc tripeptide transport in via proton symport (periplasm)
   N-Acetyl-D-glucosamine(anhydrous)N-Acetylmuramyl-tripeptide [periplasm] + H+ [periplasm] → N-Acetyl-D-glucosamine(anhydrous)N-Acetylmuramyl-tripeptide [cytosol] + H+ [cytosol]
   Genes: k141_132_11
   MetaNetX MNXR95545

15. N-Acetyl-D-glucosamine(anhydrous)N-Acetylmuramyl-tripeptide amidase
   N-Acetyl-D-glucosamine(anhydrous)N-Acetylmuramyl-tripeptide + H2O → L-alanine-D-glutamate-meso-2,6-diaminoheptanedioate + N-Acetyl-D-glucosamine(anhydrous)N-Acetylmuramic acid  (cytosol)
   Genes: k141_280_57 or k141_327_4
   MetaNetX MNXR95543

16. N-Acetyl-D-glucosamine(anhydrous)N-Acetylmuramyl-tripeptide beta -1,4-N-acetylglucosaminidase
   N-Acetyl-D-glucosamine(anhydrous)N-Acetylmuramyl-tripeptide + H2O → N-Acetyl-D-glucosamine + 1,6-anhydrous-N-Acetylmuramyl-tripeptide  (cytosol)
   Genes: k141_263_13 or k141_266_38
   MetaNetX MNXR95544

17. Anhydrous-N-Acetylmuramyl-tripeptide amidase
   1,6-anhydrous-N-Acetylmuramyl-tripeptide + H2O → L-alanine-D-glutamate-meso-2,6-diaminoheptanedioate + 1,6-anhydrous-N-Acetylmuramate  (cytosol)
   Genes: k141_280_57 or k141_327_4
   MetaNetX MNXR95792

18. N-Acetyl-D-glucosamine(anhydrous)N-Acetylmuramyl-tetrapeptide amidase (periplasm)
   N-Acetyl-D-glucosamine(anhydrous)N-Acetylmuramyl-tetrapeptide + H2O → L-alanine-D-glutamate-meso-2,6-diaminoheptanedioate-D-alanine + N-Acetyl-D-glucosamine(anhydrous)N-Acetylmuramic acid  (periplasm)
   Genes: k141_261_9 or k141_280_57 or k141_318_32 or k141_71_35
   MetaNetX MNXR95546

19. Tetrapeptide L,D-carboxypeptidase (periplasm)
   L-alanine-D-glutamate-meso-2,6-diaminoheptanedioate-D-alanine + H2O → L-alanine-D-glutamate-meso-2,6-diaminoheptanedioate + D-Alanine  (periplasm)
   Genes: k141_93_14
   MetaNetX MNXR95049

20. Tetrapeptide (LalaDgluMdapDala) transport via ABC system (periplasm)
   L-alanine-D-glutamate-meso-2,6-diaminoheptanedioate-D-alanine [periplasm] + ATP [cytosol] + H2O [cytosol] → L-alanine-D-glutamate-meso-2,6-diaminoheptanedioate-D-alanine [cytosol] + ADP [cytosol] + H+ [cytosol] + Phosphate [cytosol]
   Genes: k141_93_10 or k141_93_11 or k141_93_12 or k141_93_9 or (k141_67_10 and k141_67_7 and k141_67_8 and k141_67_9) or (k141_93_10 and k141_93_11 and k141_93_12 and k141_93_9) or (k141_67_10 and k141_67_6 and k141_67_7 and k141_67_8 and k141_67_9)
   MetaNetX MNXR95050

21. Tetrapeptide L,D-carboxypeptidase
   L-alanine-D-glutamate-meso-2,6-diaminoheptanedioate-D-alanine + H2O → L-alanine-D-glutamate-meso-2,6-diaminoheptanedioate + D-Alanine  (cytosol)
   Genes: k141_44_26
   MetaNetX MNXR95049

22. UDP-N-acetylmuramate:L-alanyl-gamma-D-glutamyl-meso-diaminopimelate-D-alanine ligase
   L-alanine-D-glutamate-meso-2,6-diaminoheptanedioate-D-alanine + ATP + UDP-N-acetylmuramate → ADP + H+ + Phosphate + UDP-N-acetylmuramoyl-L-alanyl-D-gamma-glutamyl-meso-2,6-diaminopimelate-D-alanine  (cytosol)
   Genes: k141_243_19
   MetaNetX MNXR143441

23. UDP-N-acetylmuramoyl-L-alanyl-D-gamma-glutamyl-meso-2,6-diaminopimelate-D-alanine L,D-carboxypeptidase
   H2O + UDP-N-acetylmuramoyl-L-alanyl-D-gamma-glutamyl-meso-2,6-diaminopimelate-D-alanine → D-Alanine + UDP-N-acetylmuramoyl-L-alanyl-D-gamma-glutamyl-meso-2,6-diaminopimelate  (cytosol)
   Genes: k141_44_26
   MetaNetX MNXR105116

24. N-Acetyl-D-glucosamine(anhydrous)N-Acetylmuramyl-tetrapeptide L,D-carboxypeptidase (periplasmic)
   N-Acetyl-D-glucosamine(anhydrous)N-Acetylmuramyl-tetrapeptide + H2O → D-Alanine + N-Acetyl-D-glucosamine(anhydrous)N-Acetylmuramyl-tripeptide  (periplasm)
   Genes: k141_93_14
   MetaNetX MNXR95547

25. GlcNAc-anhMurNAc tetrapeptide transport in via proton symport (periplasm)
   N-Acetyl-D-glucosamine(anhydrous)N-Acetylmuramyl-tetrapeptide [periplasm] + H+ [periplasm] → N-Acetyl-D-glucosamine(anhydrous)N-Acetylmuramyl-tetrapeptide [cytosol] + H+ [cytosol]
   Genes: k141_132_11
   MetaNetX MNXR95549

26. N-Acetyl-D-glucosamine(anhydrous)N-Acetylmuramyl-tetrapeptide amidase
   N-Acetyl-D-glucosamine(anhydrous)N-Acetylmuramyl-tetrapeptide + H2O → L-alanine-D-glutamate-meso-2,6-diaminoheptanedioate-D-alanine + N-Acetyl-D-glucosamine(anhydrous)N-Acetylmuramic acid  (cytosol)
   Genes: k141_280_57 or k141_327_4
   MetaNetX MNXR95546

27. N-Acetyl-D-glucosamine(anhydrous)N-Acetylmuramyl-tetrapeptide L,D-carboxypeptidase
   N-Acetyl-D-glucosamine(anhydrous)N-Acetylmuramyl-tetrapeptide + H2O → D-Alanine + N-Acetyl-D-glucosamine(anhydrous)N-Acetylmuramyl-tripeptide  (cytosol)
   Genes: k141_44_26
   MetaNetX MNXR95547

28. N-Acetyl-D-glucosamine(anhydrous)N-Acetylmuramyl-tetrapeptide beta -1,4-N-acetylglucosaminidase
   N-Acetyl-D-glucosamine(anhydrous)N-Acetylmuramyl-tetrapeptide + H2O → N-Acetyl-D-glucosamine + 1,6-anhydrous-N-Acetylmuramyl-tetrapeptide  (cytosol)
   Genes: k141_263_13 or k141_266_38
   MetaNetX MNXR95548

29. Anhydrous-N-Acetylmuramyl-tetrapeptide amidase
   1,6-anhydrous-N-Acetylmuramyl-tetrapeptide + H2O → L-alanine-D-glutamate-meso-2,6-diaminoheptanedioate-D-alanine + 1,6-anhydrous-N-Acetylmuramate  (cytosol)
   Genes: k141_280_57 or k141_327_4
   MetaNetX MNXR95793

30. Anhydrous-N-Acetylmuramyl-tetrapeptide L,D-carboxypeptidase
   1,6-anhydrous-N-Acetylmuramyl-tetrapeptide + H2O → D-Alanine + 1,6-anhydrous-N-Acetylmuramyl-tripeptide  (cytosol)
   Genes: k141_44_26
   MetaNetX MNXR95794

31. Murein D,D-endopeptidase (murein5px4p) (periplasm)
   H2O + Two disacharide linked murein units, pentapeptide crosslinked tetrapeptide (A2pm->D-ala) (middle of chain) → Two linked disacharide pentapeptide and tetrapeptide murein units (uncrosslinked, middle of chain)  (periplasm)
   Genes: k141_128_41 or k141_138_143 or k141_176_165 or k141_256_27 or k141_279_40 or k141_87_19 or k141_93_14
   MetaNetX MNXR101436

32. Murein D,D-endopeptidase (murein4px4px4p) (periplasm)
   H2O + Three disacharide linked murein units (tetrapeptide crosslinked tetrapeptide (A2pm->D-ala) & tetrapeptide corsslinked tetrapeptide (A2pm->D-ala)) (middle of chain) → Three disacharide linked murein units (tetrapeptide crosslinked tetrapeptide (A2pm->D-ala), one uncrosslinked tetrapaptide) (middle of chain)  (periplasm)
   Genes: k141_128_41 or k141_138_143 or k141_176_165 or k141_256_27 or k141_279_40 or k141_87_19 or k141_93_14
   MetaNetX MNXR143211

33. Murein lytic transglycosylase (murein4px4p4p) (periplasm)
   Three disacharide linked murein units (tetrapeptide crosslinked tetrapeptide (A2pm->D-ala), one uncrosslinked tetrapaptide) (middle of chain) → N-Acetyl-D-glucosamine(anhydrous)N-Acetylmuramyl-tetrapeptide + Two disacharide linked murein units, tetrapeptide corsslinked tetrapeptide (A2pm->D-ala) (middle of chain)  (periplasm)
   Genes: k141_214_19 or k141_21_39 or k141_252_87 or k141_266_48 or k141_280_63 or k141_304_39 or k141_44_27 or k141_80_41
   MetaNetX MNXR143248

34. Murein D,D-endopeptidase (murein4px4p) (periplasm)
   H2O + Two disacharide linked murein units, tetrapeptide corsslinked tetrapeptide (A2pm->D-ala) (middle of chain) → Two linked disacharide tetrapeptide murein units (uncrosslinked, middle of chain)  (periplasm)
   Genes: k141_128_41 or k141_138_143 or k141_176_165 or k141_256_27 or k141_279_40 or k141_87_19 or k141_93_14
   MetaNetX MNXR143210

35. Murein lytic transglycosylase (murein4p4p) (periplasm)
   Two linked disacharide tetrapeptide murein units (uncrosslinked, middle of chain) → 2 N-Acetyl-D-glucosamine(anhydrous)N-Acetylmuramyl-tetrapeptide  (periplasm)
   Genes: k141_214_19 or k141_21_39 or k141_252_87 or k141_266_48 or k141_280_63 or k141_304_39 or k141_44_27 or k141_80_41
   MetaNetX MNXR143245

36. Murein L,D-endopeptidase (murein3px3p) (periplasm)
   H2O + Two disacharide linked murein units, tripeptide crosslinked tripeptide (A2pm->A2pm) (middle of chain) → Two linked disacharide tripeptide murein units (uncrosslinked, middle of chain)  (periplasm)
   Genes: k141_138_143 or k141_167_37 or k141_176_165 or k141_176_74
   MetaNetX MNXR143242

37. Murein lytic transglycosylase (murein3p3p) (periplasm)
   Two linked disacharide tripeptide murein units (uncrosslinked, middle of chain) → 2 N-Acetyl-D-glucosamine(anhydrous)N-Acetylmuramyl-tripeptide  (periplasm)
   Genes: k141_214_19 or k141_21_39 or k141_252_87 or k141_266_48 or k141_280_63 or k141_304_39 or k141_44_27 or k141_80_41
   MetaNetX MNXR143247

38. Murein L,D-endopeptidase (murein5px3p) (periplasm)
   H2O + Two disacharide linked murein units, pentapeptide corsslinked tripeptide (A2pm->A2pm) (middle of chain) → Two linked disacharide pentapeptide and tripeptide murein units (uncrosslinked, middle of chain)  (periplasm)
   Genes: k141_138_143 or k141_167_37 or k141_176_165 or k141_176_74
   MetaNetX MNXR143243

Genes: k141_93_10, k141_93_11, k141_93_12, k141_93_9, k141_268_73, k141_67_10, k141_67_7, k141_67_8, k141_67_9, k141_67_6, k141_44_26, k141_93_14, k141_266_26, k141_280_57, k141_327_4, k141_261_9, k141_318_32, k141_71_35, k141_263_13, k141_266_38, k141_132_11, k141_181_20, k141_256_33, k141_268_71, k141_279_55, k141_279_56, k141_268_72, k141_18_24, k141_252_24, k141_94_9, k141_128_41, k141_138_143, k141_176_165, k141_256_27, k141_279_40, k141_87_19, k141_167_37, k141_176_74, k141_214_19, k141_21_39, k141_252_87, k141_266_48, k141_280_63, k141_304_39, k141_44_27, k141_80_41, k141_243_19

Subsystem: Murein Recycling